iAB965_mfa_version (AJBones/PhD-Models): Valine, leucine and isoleucine biosynthesis
Organism: an organism or community that the file does not name
10 reactions and 11 genes.

- 2-Oxobutanoate + 2-(alpha-Hydroxyethyl)thiamine diphosphate <-> (S)-2-Aceto-2-hydroxybutanoate + Thiamine diphosphate in the cytoplasm. (S)-2-Aceto-2-hydroxybutanoate pyruvate-lyase (carboxylating), encoded by gp_Cbei___TWO____SEVEN____THREE____ZERO__ or gp_Cbei___TWO____EIGHT____SIX____EIGHT__ or gp_Cbei___TWO____SIX____FOUR____SEVEN__ or gp_Cbei___ZERO____TWO____ONE____TWO__.
- (S)-2-Aceto-2-hydroxybutanoate + H+ -> (R)-3-Hydroxy-3-methyl-2-oxopentanoate in the cytoplasm. (S)-2-Aceto-2-hydroxybutanoate:NADP+ oxidoreductase (isomerizing), encoded by gp_Cbei___ZERO____TWO____ONE____EIGHT__.
- (R)-2,3-Dihydroxy-3-methylpentanoate + NADP+ <-> (R)-3-Hydroxy-3-methyl-2-oxopentanoate + NADPH in the cytoplasm. (R)-2,3-Dihydroxy-3-methylpentanoate:NADP+ oxidoreductase, encoded by gp_Cbei___ZERO____TWO____ONE____EIGHT__.
- (S)-2-Acetolactate + H+ -> 3-Hydroxy-3-methyl-2-oxobutanoic acid in the cytoplasm. (S)-2-Acetolactate methylmutase, encoded by gp_Cbei___ZERO____TWO____ONE____EIGHT__.
- (R)-2,3-Dihydroxy-3-methylbutanoate + NADP+ <-> 3-Hydroxy-3-methyl-2-oxobutanoic acid + NADPH in the cytoplasm. (R)-2,3-Dihydroxy-3-methylbutanoate:NADP+ oxidoreductase, encoded by gp_Cbei___ZERO____TWO____ONE____EIGHT__.
- (R)-2,3-Dihydroxy-3-methylpentanoate -> (S)-3-Methyl-2-oxopentanoate + H2O in the cytoplasm. (R)-2,3-Dihydroxy-3-methylpentanoate hydro-lyase (EC 4.2.1.9), encoded by gp_Cbei___FOUR____ONE____TWO____SEVEN__ or gp_Cbei___FOUR____ZERO____NINE____FIVE__ or gp_Cbei___ONE____FIVE____ONE____ZERO__.
- 3-Carboxy-2-hydroxy-4-methylpentanoate + NAD+ <-> 3-Carboxy-4-methyl-2-oxopentanoate + H+ + NADH in the cytoplasm. 3-Isopropylmalate:NAD+ oxidoreductase (EC 1.1.1.85), encoded by gp_Cbei___ZERO____TWO____ONE____SIX__.
- 3-Carboxy-4-methyl-2-oxopentanoate + H+ -> 4-Methyl-2-oxopentanoate + CO2 in the cytoplasm. 2-oxo-4-methyl-3-carboxypentanoate decarboxylation (EC 1.1.1.85), no gene assigned.
- 3-Carboxy-2-hydroxy-4-methylpentanoate <-> 2-Isopropylmaleate + H2O in the cytoplasm. 2-isopropylmalate hydratase (EC 4.2.1.33), encoded by gp_Cbei___ZERO____TWO____ONE____FOUR__ or gp_Cbei___ZERO____TWO____ONE____FIVE__.
- 2-Isopropylmaleate + H2O <-> 3-Carboxy-3-hydroxy-4-methylpentanoate in the cytoplasm. 2-isopropylmalate hydratase (EC 4.2.1.33), encoded by gp_Cbei___ZERO____TWO____ONE____FOUR__ or gp_Cbei___ZERO____TWO____ONE____FIVE__.